Biosynthesis of unsaturated fatty acids in Hydrogenobaculum sp. 3684
Subsystem of Path2Models BMID000000141827, a genome-scale metabolic model of Hydrogenobaculum sp. 3684. It holds 5 reactions and 4 genes.
The model assigns no subsystems; reactions are grouped by the KEGG pathway of their KEGG reaction, so a group may be only a fragment of its pathway. Arrows are two-way because the pipeline did not curate directions.

1. R07762, EC 2.3.1.41
   Hexadecanoyl-[acp] + carboxyacetyl-[acyl-carrier protein] + protium(1+) <=> 3-Oxostearoyl-[acp] + holo-[acyl-carrier protein] + dioxidocarbon  (intracellular)
   Genes: hyd:Hyd3684_0498
   Evidence: PMID 9847135
   KEGG R07762

2. R07763, EC 1.1.1.100
   3-Oxostearoyl-[acp] + 2'-O-phosphonatoadenosine 5'-{3-[1-(3-carbamoyl-1,4-dihydropyridin-1-yl)-1,4-anhydro-D-ribitol-5-yl] diphosphate} + H(+) <=> 3-Hydroxyoctadecanoyl-[acp] + 2'-O-phosphonatoadenosine 5'-{3-[1-(3-carbamoylpyridinio)-1,4-anhydro-D-ribitol-5-yl] diphosphate}  (intracellular)
   Genes: hyd:Hyd3684_0496
   Evidence: PMID 9847135
   KEGG R07763

3. R07759
   3'-phosphoadenosine 5'-{3-[(3R)-3-hydroxy-2,2-dimethyl-4-oxo-4-{[3-oxo-3-({2-[(3-oxooctadecanoyl)sulfanyl]ethyl}amino)propyl]amino}butyl] dihydrogen diphosphate} + 2'-O-phosphonatoadenosine 5'-{3-[1-(3-carbamoyl-1,4-dihydropyridin-1-yl)-1,4-anhydro-D-ribitol-5-yl] diphosphate} + H(+) <=> 3'-phosphoadenosine 5'-{3-[(3R)-3-hydroxy-4-{[3-({2-[(3-hydroxyoctadecanoyl)sulfanyl]ethyl}amino)-3-oxopropyl]amino}-2,2-dimethyl-4-oxobutyl] dihydrogen diphosphate} + 2'-O-phosphonatoadenosine 5'-{3-[1-(3-carbamoylpyridinio)-1,4-anhydro-D-ribitol-5-yl] diphosphate}  (intracellular)
   Genes: hyd:Hyd3684_0496
   Evidence: PMID 9847135
   KEGG R07759

4. R07764
   3-Hydroxyoctadecanoyl-[acp] <=> (2E)-Octadecenoyl-[acp] + H2O  (intracellular)
   Genes: hyd:Hyd3684_0922
   Evidence: PMID 9847135
   KEGG R07764

5. R07765
   (2E)-Octadecenoyl-[acp] + adenosine 5'-{3-[1-(3-carbamoyl-1,4-dihydropyridin-1-yl)-1,4-anhydro-D-ribitol-5-yl] diphosphate} + H(+) <=> Octadecanoyl-[acyl-carrier protein] + adenosine 5'-{3-[1-(3-carbamoylpyridinio)-1,4-anhydro-D-ribitol-5-yl] diphosphate}  (intracellular)
   Genes: hyd:Hyd3684_1560
   Evidence: PMID 9847135
   KEGG R07765

Genes: hyd:Hyd3684_1560, hyd:Hyd3684_0922, hyd:Hyd3684_0498, hyd:Hyd3684_0496